One subsystem of AGORA2 Escherichia coli 97 0007, a genome-scale metabolic model of Escherichia coli 97 0007, version 2.01: 21 reactions and 21 genes.

reaction | equation | compartment | EC | gene rule | PMID
Lysine biosynthesis AAA pathway 2/AcetylCoA to Lysine | N2-Acetyl-L-aminoadipyl-delta-phosphate + NADPH -> N2-Acetyl-L-aminoadipate semialdehyde + NADP+ + phosphate | cytosol | - | BD66_RS05545 or WP_000799956.1 | -
N2-(D-1-carboxylethyl)-L-lysine:NADP+ oxidoreductase (L-lysine-forming) | H2O + Lysopine + NADP+ <-> H+ + L-lysine + NADPH + Pyruvate | cytosol | - | BD66_RS20905 or WP_001301911.1 | -
Lysine 2,3-aminomutase (EC 5.4.3.2) | L-lysine <-> (3S)-3,6-Diaminohexanoate | cytosol | 5.4.3.2 | BD66_RS01440 | -
lysine decarboxylase | H+ + L-lysine -> 1,5-Diaminopentane + CO2 | cytosol | 4.1.1.18 | (WP_000978640.1 or WP_001295380.1) or BD66_RS01510 or BD66_RS21975 | -
Cadaverine aminotranferase | 1,5-Diaminopentane + 2-Oxoglutarate -> L-glutamate + H2O + H+ + Piperideine | cytosol | - | - | -
5-aminopentanoate:2-oxoglutarate aminotransferase | 5-Aminopentanoate + 2-Oxoglutarate <-> L-glutamate + 5-Oxopentanoate | cytosol | 2.6.1.48 | - | -
succinyldiaminopimelate transaminase | 2-Oxoglutarate + N-Succinyl-LL-2,6-diaminoheptanedioate <-> L-glutamate + N-Succinyl-2-L-amino-6-oxoheptanedioate | cytosol | 2.6.1.17 | BD66_RS05880 | -
glutarate-semialdehyde:NAD+ oxidoreductase | H2O + NAD+ + 5-Oxopentanoate <-> Glutarate + 2 H+ + NADH | cytosol | 1.2.1.20 | - | -
glutaryl-CoA synthetase | ATP + CoA + Glutarate -> ADP + glutaryl-CoA(5-) + phosphate | cytosol | 6.2.1.6 | - | -
Piperideine dehydrogenase | 2 H2O + NAD+ + Piperideine -> 5-Aminopentanoate + H+ + NADH | cytosol | 1.5.1 | - | -
Lysine racemase | L-lysine <-> D-lysine | cytosol | - | BD66_RS10770 or BD66_RS03000 | -
D-2,6-Diaminohexanoic acid 5,6-aminomutase | D-lysine <-> 2,5-Diaminohexanoate | cytosol | - | WP_000045277.1 | -
dihydrodipicolinate synthase | L-Aspartate 4-semialdehyde + Pyruvate -> 2,3-Dihydrodipicolinate + 2 H2O + H+ | cytosol | 4.3.3.7 | - | -
Dihydrodipicolinate reductase (NADPH), reversible | 2,3-Dihydrodipicolinate + H+ + NADPH <-> NADP+ + 2,3,4,5-Tetrahydrodipicolinate | cytosol | 1.3.1.26 | - | -
tetrahydrodipicolinate succinylase | H2O + Succinyl-CoA + 2,3,4,5-Tetrahydrodipicolinate -> CoA + N-Succinyl-2-L-amino-6-oxoheptanedioate | cytosol | 2.3.1.117 | (BD66_RS22075 or WP_001186649.1) or (BD66_RS22075 or WP_001186649.1) | -
HMR 6975 | S-Adenosyl-L-methionine + Peptidyl-L-lysine -> Protein N6-Methyl-L-Lysine + S-Adenosyl-L-homocysteine | cytosol | 2.1.1.43 | BD66_RS11305 | -
S-Adenosyl-L-Methionine:Cytochrome-C-L-Lysine N6-Methyltransferase | Protein N6-Methyl-L-Lysine + S-Adenosyl-L-methionine -> Protein N6,N6-dimethyl-L-lysine + S-Adenosyl-L-homocysteine | cytosol | 2.1.1.43 | BD66_RS11305 | -
L-2-Amino-6-oxopimelate conversion to 2,3,4,5-Tetrahydrodipicolinate (spontaneous) | L-2-Amino-6-oxopimelate -> H2O + H+ + 2,3,4,5-Tetrahydrodipicolinate | cytosol | - | - | -
succinyl-diaminopimelate desuccinylase | H2O + N-Succinyl-LL-2,6-diaminoheptanedioate -> LL-2,6-Diaminoheptanedioate + Succinate | cytosol | 3.5.1.18 | BD66_RS10085 | -
diaminopimelate epimerase | LL-2,6-Diaminoheptanedioate <-> meso-2,6-Diaminoheptanedioate | cytosol | 5.1.1.7 | WP_001160654.1 or BD66_RS03180 | -
diaminopimelate decarboxylase | meso-2,6-Diaminoheptanedioate + H+ -> CO2 + L-lysine | cytosol | 4.1.1.20 | WP_001120698.1 or BD66_RS08405 | -

Genes: BD66_RS05545, WP_000799956.1, BD66_RS20905, WP_001301911.1, WP_000045277.1, WP_001120698.1, BD66_RS08405, WP_001160654.1, BD66_RS03180, BD66_RS11305, BD66_RS01440, WP_000978640.1, WP_001295380.1, BD66_RS01510, BD66_RS21975, BD66_RS10770, BD66_RS03000, BD66_RS10085, BD66_RS05880, BD66_RS22075, WP_001186649.1

Subsystem: Lysine metabolism